Organism: Bos taurus
Category: Metabolite Pathway / Metabolic
Propagated by homology from SMP0034284

## Summary
A triglyceride (TG, triacylglycerol, TAG, or triacylglyceride) is an ester derived from glycerol and three fatty acids. Triglycerides are the main constituents of body fat in humans and other animals, as well as vegetable fat. They are also present in the blood to enable the bidirectional transference of adipose fat and blood glucose from the liver, and are a major component of human skin oils. (Wikipedia) De novo biosynthesis of triglycerides is also known as the phosphatidic acid pathway, and it is mainly associated with the liver and adipose tissue. All membrane-localized enzymes are coloured dark green in the image. First, dihydroxyacetone phosphate (or glycerone phosphate) from glycolysis is used by the cytosolic enzyme glycerol-3-phosphate dehydrogenase [NAD(+)] to synthesize sn-glycerol 3-phosphate. Second, the mitochondrial outer membrane enzyme glycerol-3-phosphate acyltransferase esterifies an acyl-group to the sn-1 position of sn-glycerol 3-phosphate to form 1-acyl-sn-glycerol 3-phosphate (lysophosphatidic acid or LPA). The next three steps are localized to the endoplasmic reticulum membrane. The enzyme 1-acyl-sn-glycerol-3-phosphate acyltransferase converts LPA into phosphatidic acid (1,2-diacyl-sn-glycerol 3-phosphate) by esterifying an acyl-group to the sn-2 position of the glycerol backbone. Next, magnesium-dependent phosphatidate phosphatase catalyzes the conversion of phosphatidic acid into diacylglycerol. Last, the enzyme diacylglycerol O-acyltransferase synthesizes triacylglycerol from diacylglycerol and a fatty acyl-CoA.

## Reactions among these elements
1. Dihydroxyacetone phosphate + NADH => Glycerol 3-phosphate + NAD; enzyme: Glycerol-3-phosphate dehydrogenase [NAD(+)], cytoplasmic (GPD1)
2. Eicosanoyl-CoA + Glycerol 3-phosphate => Coenzyme A + LysoPA(20:0/0:0); enzyme: Glycerol-3-phosphate acyltransferase (GNPAT)
3. LysoPA(20:0/0:0) + Isononadecanoyl-CoA => Coenzyme A + PA(20:0/i-19:0); enzyme: 1-Acyl-sn-glycerol-3-phosphate acyltransferase (AGPAT1)
4. PA(20:0/i-19:0) + Water => DG(20:0/i-19:0/0:0) + Phosphate; enzyme: Phosphatidate phosphatase
5. DG(20:0/i-19:0/0:0) + Octanoyl-CoA => TG(20:0/i-19:0/8:0) + Coenzyme A; enzyme: Diacylglycerol O-acyltransferase

## Proteins
Glycerol-3-phosphate dehydrogenase [NAD(+)], cytoplasmic (GPD1, Q5EA88)

## Metabolites
Coenzyme A; DG(20:0/i-19:0/0:0); Dihydroxyacetone phosphate; Eicosanoyl-CoA; Glycerol 3-phosphate; Hydrogen Ion; Isononadecanoyl-CoA; LysoPA(20:0/0:0); NAD; NADH; Octanoyl-CoA; PA(20:0/i-19:0); Phosphate; TG(20:0/i-19:0/8:0); Water

## References
PMID 16305752, PMID 16276094, PMID 11860120, PMID 19393038, PMID 11827942, PMID 12077321

Pathway: De Novo Triacylglycerol Biosynthesis TG(20:0/i-19:0/8:0) (SMP0159976)